Cardiolipin Biosynthesis CL(18:1(9Z)/22:5(4Z,7Z,10Z,13Z,16Z)/18:0/20:2(11Z,14Z)) (SMP0654908)

Organism: Rattus norvegicus
Category: Metabolite Pathway / Metabolic
Propagated by homology from SMP0215960

Description
Cardiolipin (CL) is an important component of the inner mitochondrial membrane where it constitutes about 20% of the total lipid composition. It is essential for the optimal function of numerous enzymes that are involved in mitochondrial energy metabolism (Wikipedia). Cardiolipin biosynthesis occurs mainly in the mitochondria, but there also exists an alternative synthesis route for CDP-diacylglycerol that takes place in the endoplasmic reticulum. This second route may supplement this pathway. All membrane-localized enzymes are coloured dark green in the image. First, dihydroxyacetone phosphate (or glycerone phosphate) from glycolysis is used by the cytosolic enzyme glycerol-3-phosphate dehydrogenase [NAD(+)] to synthesize sn-glycerol 3-phosphate. Second, the mitochondrial outer membrane enzyme glycerol-3-phosphate acyltransferase esterifies an acyl-group to the sn-1 position of sn-glycerol 3-phosphate to form 1-acyl-sn-glycerol 3-phosphate (lysophosphatidic acid or LPA). Third, the enzyme 1-acyl-sn-glycerol-3-phosphate acyltransferase converts LPA into phosphatidic acid (PA or 1,2-diacyl-sn-glycerol 3-phosphate) by esterifying an acyl-group to the sn-2 position of the glycerol backbone. PA is then transferred to the inner mitochondrial membrane to continue cardiolipin synthesis. Fourth, magnesium-dependent phosphatidate cytidylyltransferase catalyzes the conversion of PA into CDP-diacylglycerol. Fifth, CDP-diacylglycerol--glycerol-3-phosphate 3-phosphatidyltransferase synthesizes phosphatidylglycerophosphate (PGP). Sixth, phosphatidylglycerophosphatase and protein-tyrosine phosphatase dephosphorylates PGP to form phosphatidylglycerol (PG). Last, cardiolipin synthase catalyzes the synthesis of cardiolipin by transferring a phosphatidyl group from a second CDP-diacylglycerol to PG. It requires a divalent metal cation cofactor.

References
PMID 15057822, PMID 22673903, PMID 15489334, PMID 15632090